RA7 (SystemsBioinformatics/pub-data): glycine betaine degradation I
Organism: Pseudomonas putida KT2440
5 reactions and 14 genes.

reaction | equation | compartment | EC | gene rule | PMID
L-serine dehydratase;L-serine deaminase;L-serine ammonia-lyase | L-serine => 2-aminoprop-2-enoate + H+ + H2O | system | - | PP_0297 or PP_0987 or PP_2930 or PP_3144 | -
sarcosine oxidase | oxygen + sarcosine + H2O => formaldehyde + glycine + hydrogen peroxide | system | 1.5.3.1 | PP_0323 or PP_0324 or PP_0325 or PP_3775 | -
5,10-methylenetetrahydrofolate:glycine hydroxymethyltransferase;serine hydroxymethyltransferase | L-serine + H4PteGlun <=> glycine + (-)CH2H4folate + H2O | system | 2.1.2.1 | PP_0322 or PP_0671 | -
betaine--homocysteine S-methyltransferase;glycine betaine-homocysteine methyltransferase;glycine betaine transmethylase;betaine-homocysteine S-methyltransferase | glycine betaine + L-homocysteine => N,N-dimethylglycine + L-methionine | system | 2.1.1.5 | PP_0765 or PP_2042 or PP_2811 | -
2-iminopropanoate deaminase | 2-iminopropanoate + H+ + H2O => ammonium + pyruvate | system | 3.5.99.10 | PP_5303 | -